One subsystem of 1952006.0 (lanl/friendlyNets), a genome-scale metabolic model of Lachnospiraceae bacterium UBA2886: 7 reactions and 6 genes.
The model file names no subsystems; reactions are grouped by the subsystem or pathway that their identifiers have in BiGG, VMH, KEGG or MetaCyc, so a group may be only a fragment of its pathway.

1. UDP-N-acetylmuramoyl-L-alanyl-D-glutamyl-L-lysine:alanyl-D-alanine, EC 6.3.2.10
   Ala-Ala + UDP-N-acetylmuramoyl-L-alanyl-gamma-D-glutamyl-L-lysine + ATP → ADP + Phosphate + H+ + UDPMurAc(oyl-L-Ala-D-gamma-Glu-L-Lys-D-Ala-D-Ala)  (cytosol)
   Genes: MCX4269118.1

2. UDPMurAc(oyl-L-Ala-D-gamma-Glu-L-Lys-D-Ala-D-Ala):undecaprenyl-phosphate phospho-N-acetylmuramoyl-pentapeptide-transferase, EC 2.7.8.13
   Undecaprenylphosphate + UDPMurAc(oyl-L-Ala-D-gamma-Glu-L-Lys-D-Ala-D-Ala) ⇌ MurAc(oyl-L-Ala-D-gamma-Glu-L-Lys-D-Ala-D-Ala)-diphospho- undecaprenol + UMP  (cytosol)
   Genes: MCX4268458.1 or MCX4267058.1

3. UDP-N-acetylmuramoyl-L-alanyl-gamma-D-glutamyl-meso-2,6-diaminopimeloyl-D-alanyl-D-alanine:undecaprenyl-phosphate phospho-N-acetylmuramoyl-pentapeptide-transferase, EC 2.7.8.13
   UDP-N-acetylmuramoyl-L-alanyl-D-glutamyl-6-carboxy-L-lysyl-D-alanyl- D-alanine + Undecaprenylphosphate ⇌ UMP + Undecaprenyl-diphospho-N-acetylmuramoyl-L-alanyl-D-glutamyl-meso-2-6-diaminopimeloyl-D-alanyl-D-alanine  (cytosol)
   Genes: MCX4268458.1 or MCX4267058.1

4. UDP-N-acetyl-D-glucosamine:undecaprenyl-diphospho-N-acetylmuramoyl-L-alanyl-gamma-D-glutamyl-meso-2,6-diaminopimeloyl-D-alanyl-D-alanine 4-beta-N-acetylglucosaminlytransferase, EC 2.4.1.227
   UDP-N-acetylglucosamine + Undecaprenyl-diphospho-N-acetylmuramoyl-L-alanyl-D-glutamyl-meso-2-6-diaminopimeloyl-D-alanyl-D-alanine ⇌ UDP + Undecaprenyl-diphospho-N-acetylmuramoyl--N-acetylglucosamine-L-ala-D-glu-meso-2-6-diaminopimeloyl-D-ala-D-ala  (cytosol)
   Genes: MCX4267722.1

5. UDP-N-acetyl-D-glucosamine:N-acetyl-alpha-D-muramyl(oyl-L-Ala-gamma-D-Glu-L-Lys-D-Ala-D-Ala)-diphosphoundecaprenol 4-beta-N-acetylglucosaminlytransferase, EC 2.4.1.227
   UDP-N-acetylglucosamine + MurAc(oyl-L-Ala-D-gamma-Glu-L-Lys-D-Ala-D-Ala)-diphospho- undecaprenol ⇌ UDP + Undecaprenyl-diphospho-N-acetylmuramoyl-(N-acetylglucosamine)-L-alanyl-gamma-D-glutamyl-L-lysyl-D-alanyl-D-alanine  (cytosol)
   Genes: MCX4267722.1

6. Undecaprenyl-diphospho-N-acetylmuramoyl-(N-acetylglucosamine)-L-alanyl-gamma-D-glutamyl-L-lysyl-D-alanyl-D-alanine:ammonia ligase (ADP-forming), EC 6.3.5.-
   Undecaprenyl-diphospho-N-acetylmuramoyl-(N-acetylglucosamine)-L-alanyl-gamma-D-glutamyl-L-lysyl-D-alanyl-D-alanine + ATP + NH3 → Undecaprenyl-diphospho-N-acetylmuramoyl-(N-acetylglucosamine)-L-alanyl-D-isoglutaminyl-L-lysyl-D-alanyl-D-alanine + ADP + Phosphate + H+  (cytosol)
   Genes: MCX4268760.1

7. Undecaprenyl-diphosphate phosphohydrolase, EC 3.6.1.27
   H2O + Bactoprenyl diphosphate → Phosphate + 2 H+ + Undecaprenylphosphate  (cytosol)
   Genes: MCX4270333.1

Genes: MCX4267722.1, MCX4268458.1, MCX4267058.1, MCX4268760.1, MCX4269118.1, MCX4270333.1

Subsystem: Peptidoglycan biosynthesis